v4.1.2 (JBiaggi/GECKO): Glyoxylate and dicarboxylate metabolism
Organism: Yarrowia lipolytica
83 reactions and 41 genes.

1. acetyl-CoA C-acetyltransferase, EC 2.3.1.9
   2.24761e-06 prot_Q6CFB6 + 2 acetyl-CoA => acetoacetyl-CoA + CoA  (cytoplasm)
   Genes: YALI0B08536g

2. acetyl-CoA C-acetyltransferase, EC 2.3.1.9
   2.29761e-06 prot_Q6L8K7 + 2 acetyl-CoA => acetoacetyl-CoA + CoA  (cytoplasm)
   Genes: YALI0E11099g

3. catalase, EC 1.11.1.6
   1.97438e-05 prot_Q6C3J7 + 2 hydrogen peroxide => 2 H2O + oxygen  (cytoplasm)
   Genes: YALI0E34265g
   Evidence: PMID 3536508

4. catalase, EC 1.11.1.6
   1.95729e-05 prot_Q6C3H7 + 2 hydrogen peroxide => 2 H2O + oxygen  (cytoplasm)
   Genes: YALI0E34749g
   Evidence: PMID 3536508

5. catalase, EC 1.11.1.6
   1.82422e-05 prot_Q6BZT7 + 2 hydrogen peroxide => 2 H2O + oxygen  (cytoplasm)
   Genes: YALI0F30987g
   Evidence: PMID 3536508

6. catalase, EC 1.11.1.6
   1.97438e-05 prot_Q6C3J7 [cytoplasm] + 2 hydrogen peroxide [peroxisome] => 2 H2O [peroxisome] + oxygen [peroxisome]
   Genes: YALI0E34265g
   Evidence: PMID 9931255

7. catalase, EC 1.11.1.6
   1.95729e-05 prot_Q6C3H7 [cytoplasm] + 2 hydrogen peroxide [peroxisome] => 2 H2O [peroxisome] + oxygen [peroxisome]
   Genes: YALI0E34749g
   Evidence: PMID 9931255

8. catalase, EC 1.11.1.6
   1.82422e-05 prot_Q6BZT7 [cytoplasm] + 2 hydrogen peroxide [peroxisome] => 2 H2O [peroxisome] + oxygen [peroxisome]
   Genes: YALI0F30987g
   Evidence: PMID 9931255

9. glutamine synthetase, EC 6.3.1.2
   0.214606 prot_Q6C3E0 + ammonium + ATP + L-glutamate => ADP + H+ + L-glutamine + phosphate  (cytoplasm)
   Genes: YALI0F00506g
   Evidence: PMID 9611819
   Note: Reaction included due to bidirectional BLAST with S. cerevisiae gene, added by getModelFromHomology

10. malate synthase, EC 2.3.3.9
   0.103489 prot_Q6C8J4 [cytoplasm] + acetyl-CoA [peroxisome] + glyoxylate [peroxisome] + H2O [peroxisome] => (S)-malate [peroxisome] + CoA [peroxisome] + H+ [peroxisome]
   Genes: YALI0D19140g
   Evidence: PMID 11846793

11. malate dehydrogenase, peroxisomal, EC 1.1.1.37
   0.00873381 prot_Q6C8V3 [cytoplasm] + (S)-malate [peroxisome] + NAD [peroxisome] => H+ [peroxisome] + NADH [peroxisome] + oxaloacetate [peroxisome]
   Genes: YALI0D16753g
   Evidence: PMID 9175438
   Note: Reaction included due to bidirectional BLAST with S. cerevisiae gene, added by getModelFromHomology

12. citrate synthase, peroxisomal, EC 2.3.3.16
   0.0847937 prot_Q6C7I2 [cytoplasm] + acetyl-CoA [peroxisome] + H2O [peroxisome] + oxaloacetate [peroxisome] => citrate [peroxisome] + CoA [peroxisome] + H+ [peroxisome]
   Genes: YALI0E00638g
   Evidence: PMID 10587442
   Note: Reaction included due to bidirectional BLAST with S. cerevisiae gene, added by getModelFromHomology

13. citrate synthase, peroxisomal, EC 2.3.3.16
   0.480388 prot_Q6C793 [cytoplasm] + acetyl-CoA [peroxisome] + H2O [peroxisome] + oxaloacetate [peroxisome] => citrate [peroxisome] + CoA [peroxisome] + H+ [peroxisome]
   Genes: YALI0E02684g
   Evidence: PMID 10587442
   Note: Reaction included due to bidirectional BLAST with S. cerevisiae gene, added by getModelFromHomology

14. malate dehydrogenase, peroxisomal (reversible), EC 1.1.1.37
   8.19513e-05 prot_Q6C8V3 [cytoplasm] + H+ [peroxisome] + NADH [peroxisome] + oxaloacetate [peroxisome] => (S)-malate [peroxisome] + NAD [peroxisome]
   Genes: YALI0D16753g
   Evidence: PMID 9175438
   Note: Reaction included due to bidirectional BLAST with S. cerevisiae gene, added by getModelFromHomology

15. malate dehydrogenase, peroxisomal, EC 1.1.1.37
   0.00843607 prot_Q6C5X9 [cytoplasm] + (S)-malate [peroxisome] + NAD [peroxisome] => H+ [peroxisome] + NADH [peroxisome] + oxaloacetate [peroxisome]
   Genes: YALI0E14190g
   Evidence: PMID 9175438
   Note: Reaction included due to bidirectional BLAST with S. cerevisiae gene, added by getModelFromHomology

16. malate dehydrogenase, peroxisomal (reversible), EC 1.1.1.37
   7.91575e-05 prot_Q6C5X9 [cytoplasm] + H+ [peroxisome] + NADH [peroxisome] + oxaloacetate [peroxisome] => (S)-malate [peroxisome] + NAD [peroxisome]
   Genes: YALI0E14190g
   Evidence: PMID 9175438
   Note: Reaction included due to bidirectional BLAST with S. cerevisiae gene, added by getModelFromHomology

17. malate synthase, EC 2.3.3.9
   0.106082 prot_Q6C5R9 [cytoplasm] + acetyl-CoA [peroxisome] + glyoxylate [peroxisome] + H2O [peroxisome] => (S)-malate [peroxisome] + CoA [peroxisome] + H+ [peroxisome]
   Genes: YALI0E15708g
   Evidence: PMID 11846793

18. methylisocitrate lyase, EC 4.1.3.30
   0.676227 prot_P41555 [cytoplasm] + (2S,3R)-3-hydroxybutane-1,2,3-tricarboxylic acid [mitochondrion] => pyruvate [mitochondrion] + succinate [mitochondrion]
   Genes: YALI0C16885g
   Evidence: PMID 16332871

19. pyruvate dehydrogenase, EC 1.2.4.1, 1.8.1.4, 2.3.1.12
   0.0248965 prot_Q6C0Y7 [cytoplasm] + 0.0205721 prot_Q6C4G4 [cytoplasm] + 0.0261443 prot_Q6C812 [cytoplasm] + 0.0303406 prot_Q6C8C6 [cytoplasm] + 0.0250149 prot_Q6CF67 [cytoplasm] + CoA [mitochondrion] + NAD [mitochondrion] + pyruvate [mitochondrion] => acetyl-CoA [mitochondrion] + CO2 [mitochondrion] + NADH [mitochondrion]
   Genes: YALI0E27005g and YALI0F20702g and YALI0D20768g and YALI0B09845g and YALI0D23683g
   Evidence: PMID 8433986
   Note: Reaction included due to orthology and bidirectional BLAST with S. cerevisiae gene, added by getModelFromHomology, manual curated grRules

20. acetyl-CoA C-acetyltransferase, EC 2.3.1.9
   2.24761e-06 prot_Q6CFB6 [cytoplasm] + 2 acetyl-CoA [mitochondrion] => acetoacetyl-CoA [mitochondrion] + CoA [mitochondrion]
   Genes: YALI0B08536g

21. acetyl-CoA C-acetyltransferase, EC 2.3.1.9
   2.29761e-06 prot_Q6L8K7 [cytoplasm] + 2 acetyl-CoA [mitochondrion] => acetoacetyl-CoA [mitochondrion] + CoA [mitochondrion]
   Genes: YALI0E11099g

22. citrate synthase, EC 2.3.3.1
   0.0847937 prot_Q6C7I2 [cytoplasm] + acetyl-CoA [mitochondrion] + H2O [mitochondrion] + oxaloacetate [mitochondrion] => citrate [mitochondrion] + CoA [mitochondrion] + H+ [mitochondrion]
   Genes: YALI0E00638g
   Evidence: PMID 9140965
   Note: Reaction included due to orthology and bidirectional BLAST with S. cerevisiae gene, added by getModelFromHomology

23. citrate to cis-aconitate(3-), EC 4.2.1.3
   4.44775 prot_Q6C9P6 [cytoplasm] + citrate [mitochondrion] => cis-aconitate [mitochondrion] + H2O [mitochondrion]
   Genes: YALI0D09361g
   Evidence: PMID 21623372

24. cis-aconitate(3-) to isocitrate, EC 4.2.1.3
   4.53328 prot_Q6C9P6 [cytoplasm] + cis-aconitate [mitochondrion] + H2O [mitochondrion] => isocitrate [mitochondrion]
   Genes: YALI0D09361g
   Evidence: PMID 21623372

25. cis-aconitate(3-) to isocitrate (reversible), EC 4.2.1.3
   21.4301 prot_Q6C9P6 [cytoplasm] + isocitrate [mitochondrion] => cis-aconitate [mitochondrion] + H2O [mitochondrion]
   Genes: YALI0D09361g
   Evidence: PMID 21623372

26. cis-aconitate(3-) to isocitrate, EC 4.2.1.3
   0.0141243 prot_Q6C5V2 [cytoplasm] + cis-aconitate [mitochondrion] + H2O [mitochondrion] => isocitrate [mitochondrion]
   Genes: YALI0E14949g
   Evidence: PMID 21623372

27. cis-aconitate(3-) to isocitrate (reversible), EC 4.2.1.3
   0.141243 prot_Q6C5V2 [cytoplasm] + isocitrate [mitochondrion] => cis-aconitate [mitochondrion] + H2O [mitochondrion]
   Genes: YALI0E14949g
   Evidence: PMID 21623372

28. citrate to cis-aconitate(3-) (reversible), EC 4.2.1.3
   4.53328 prot_Q6C9P6 [cytoplasm] + cis-aconitate [mitochondrion] + H2O [mitochondrion] => citrate [mitochondrion]
   Genes: YALI0D09361g
   Evidence: PMID 21623372

29. citrate to cis-aconitate(3-), EC 4.2.1.3
   0.141243 prot_Q6C5V2 [cytoplasm] + citrate [mitochondrion] => cis-aconitate [mitochondrion] + H2O [mitochondrion]
   Genes: YALI0E14949g
   Evidence: PMID 21623372

30. citrate to cis-aconitate(3-) (reversible), EC 4.2.1.3
   0.141243 prot_Q6C5V2 [cytoplasm] + cis-aconitate [mitochondrion] + H2O [mitochondrion] => citrate [mitochondrion]
   Genes: YALI0E14949g
   Evidence: PMID 21623372

31. citrate synthase, EC 2.3.3.1
   0.480388 prot_Q6C793 [cytoplasm] + acetyl-CoA [mitochondrion] + H2O [mitochondrion] + oxaloacetate [mitochondrion] => citrate [mitochondrion] + CoA [mitochondrion] + H+ [mitochondrion]
   Genes: YALI0E02684g
   Evidence: PMID 9140965
   Note: Reaction included due to orthology and bidirectional BLAST with S. cerevisiae gene, added by getModelFromHomology

32. methylisocitrate lyase, EC 4.1.3.30
   4.97199 prot_Q6BZP5 [cytoplasm] + (2S,3R)-3-hydroxybutane-1,2,3-tricarboxylic acid [mitochondrion] => pyruvate [mitochondrion] + succinate [mitochondrion]
   Genes: YALI0F31999g
   Evidence: PMID 16332871

33. N-formyl-L-kynurenine amidohydrolase, EC 3.5.1.9
   0.344718 prot_Q6CCT4 + H2O + N-formyl-L-kynurenine => formate + H+ + L-kynurenine  (cytoplasm)
   Genes: YALI0C06732g
   Evidence: PMID 18205391
   Note: Reaction included due to orthology with S. cerevisiae gene, added by getModelFromHomology

34. formate dehydrogenase, EC 1.2.1.2
   2.35892 prot_Q6CH50 + formate + NAD => CO2 + NADH  (cytoplasm)
   Genes: YALI0A12353g
   Note: Reaction included due to bidirectional BLAST with S. cerevisiae gene, added by getModelFromHomology

35. formate dehydrogenase, EC 1.2.1.2
   4.98162 prot_Q6C009 + formate + NAD => CO2 + NADH  (cytoplasm)
   Genes: YALI0F28765g
   Note: Reaction included due to bidirectional BLAST with S. cerevisiae gene, added by getModelFromHomology

36. formate dehydrogenase, EC 1.2.1.2
   4.26859 prot_Q6CDZ5 + formate + NAD => CO2 + NADH  (cytoplasm)
   Genes: YALI0B19976g
   Note: Reaction included due to bidirectional BLAST with S. cerevisiae gene, added by getModelFromHomology

37. formate dehydrogenase, EC 1.2.1.2
   4.87764 prot_Q6CDN8 + formate + NAD => CO2 + NADH  (cytoplasm)
   Genes: YALI0B22506g
   Note: Reaction included due to bidirectional BLAST with S. cerevisiae gene, added by getModelFromHomology

38. formate dehydrogenase, EC 1.2.1.2
   3.9406 prot_Q6CCN0 + formate + NAD => CO2 + NADH  (cytoplasm)
   Genes: YALI0C08074g
   Note: Reaction included due to bidirectional BLAST with S. cerevisiae gene, added by getModelFromHomology

39. formate dehydrogenase, EC 1.2.1.2
   4.75176 prot_Q6CBY8 + formate + NAD => CO2 + NADH  (cytoplasm)
   Genes: YALI0C14344g
   Note: Reaction included due to bidirectional BLAST with S. cerevisiae gene, added by getModelFromHomology

40. formate dehydrogenase, EC 1.2.1.2
   3.11284 prot_Q6C5X6 + formate + NAD => CO2 + NADH  (cytoplasm)
   Genes: YALI0E14256g
   Note: Reaction included due to bidirectional BLAST with S. cerevisiae gene, added by getModelFromHomology

41. formate dehydrogenase, EC 1.2.1.2
   4.01275 prot_Q6C5R4 + formate + NAD => CO2 + NADH  (cytoplasm)
   Genes: YALI0E15840g
   Note: Reaction included due to bidirectional BLAST with S. cerevisiae gene, added by getModelFromHomology

42. formate dehydrogenase, EC 1.2.1.2
   4.2203 prot_Q6C1S2 + formate + NAD => CO2 + NADH  (cytoplasm)
   Genes: YALI0F13937g
   Note: Reaction included due to bidirectional BLAST with S. cerevisiae gene, added by getModelFromHomology

43. formate dehydrogenase, EC 1.2.1.2
   4.72794 prot_Q6C1I4 + formate + NAD => CO2 + NADH  (cytoplasm)
   Genes: YALI0F15983g
   Note: Reaction included due to bidirectional BLAST with S. cerevisiae gene, added by getModelFromHomology

44. N-formyl-L-kynurenine amidohydrolase, EC 3.5.1.9
   0.0474103 prot_Q6C748 + H2O + N-formyl-L-kynurenine => formate + H+ + L-kynurenine  (cytoplasm)
   Genes: YALI0E03806g
   Evidence: PMID 18205391
   Note: Reaction included due to orthology with S. cerevisiae gene, added by getModelFromHomology

45. tetrahydrofolate aminomethyltransferase, EC 1.4.4.2, 1.8.1.4, 2.1.2.10
   0.0135923 prot_Q6C340 [cytoplasm] + 0.00588184 prot_Q6C7J7 [cytoplasm] + 0.0164022 prot_Q6C8C6 [cytoplasm] + 0.0335583 prot_Q6CHE0 [cytoplasm] + 5,10-methenyl-THF [mitochondrion] + H2O [mitochondrion] => 5-formyltetrahydrofolic acid [mitochondrion] + H+ [mitochondrion]
   Genes: YALI0E00242g and YALI0F02849g and YALI0D20768g and YALI0A09856g
   Note: Reaction included due to orthology and bidirectional BLAST with S. cerevisiae gene, added by getModelFromHomology, manual curated grRules

46. 2-methylcitrate synthase, EC 2.3.3.1
   0.0847937 prot_Q6C7I2 [cytoplasm] + H2O [mitochondrion] + oxaloacetate [mitochondrion] + propionyl-CoA [mitochondrion] => 2-methylcitrate [mitochondrion] + CoA [mitochondrion] + H+ [mitochondrion]
   Genes: YALI0E00638g
   Evidence: PMID 16332871

47. 2-methylcitrate synthase, EC 2.3.3.1
   0.062261 prot_Q6C793 [cytoplasm] + H2O [mitochondrion] + oxaloacetate [mitochondrion] + propionyl-CoA [mitochondrion] => 2-methylcitrate [mitochondrion] + CoA [mitochondrion] + H+ [mitochondrion]
   Genes: YALI0E02684g
   Evidence: PMID 16332871

48. alanine glyoxylate aminotransferase, EC 2.6.1.44
   0.0866942 prot_Q6C5N1 + glyoxylate + L-alanine => L-glycine + pyruvate  (cytoplasm)
   Genes: YALI0E16643g
   Note: Reaction included due to bidirectional BLAST with S. cerevisiae gene, added by getModelFromHomology

49. glycine hydroxymethyltransferase (reversible), EC 2.1.2.1
   0.0230039 prot_Q6C859 + 5,10-methylenetetrahydrofolate + H2O + L-glycine => L-serine + THF  (cytoplasm)
   Genes: YALI0D22484g
   Evidence: PMID 8852837

50. glycine hydroxymethyltransferase, EC 2.1.2.1
   0.0230039 prot_Q6C859 + L-serine + THF => 5,10-methylenetetrahydrofolate + H2O + L-glycine  (cytoplasm)
   Genes: YALI0D22484g
   Evidence: PMID 8852837

51. glycine hydroxymethyltransferase (reversible), EC 2.1.2.1
   0.0224379 prot_Q6C5P5 + 5,10-methylenetetrahydrofolate + H2O + L-glycine => L-serine + THF  (cytoplasm)
   Genes: YALI0E16346g
   Evidence: PMID 8852837

52. glycine hydroxymethyltransferase, EC 2.1.2.1
   0.0224379 prot_Q6C5P5 + L-serine + THF => 5,10-methylenetetrahydrofolate + H2O + L-glycine  (cytoplasm)
   Genes: YALI0E16346g
   Evidence: PMID 8852837

53. citrate to cis-aconitate(3-), cytoplasmic, EC 4.2.1.3
   4.44775 prot_Q6C9P6 + citrate => cis-aconitate + H2O  (cytoplasm)
   Genes: YALI0D09361g
   Evidence: PMID 15975908

54. citrate to cis-aconitate(3-), cytoplasmic (reversible), EC 4.2.1.3
   4.53328 prot_Q6C9P6 + cis-aconitate + H2O => citrate  (cytoplasm)
   Genes: YALI0D09361g
   Evidence: PMID 15975908

55. citrate to cis-aconitate(3-), cytoplasmic, EC 4.2.1.3
   0.141243 prot_Q6C5V2 + citrate => cis-aconitate + H2O  (cytoplasm)
   Genes: YALI0E14949g
   Evidence: PMID 15975908

56. citrate to cis-aconitate(3-), cytoplasmic (reversible), EC 4.2.1.3
   0.141243 prot_Q6C5V2 + cis-aconitate + H2O => citrate  (cytoplasm)
   Genes: YALI0E14949g
   Evidence: PMID 15975908

57. cis-aconitate(3-) to isocitrate, EC 4.2.1.3
   4.53328 prot_Q6C9P6 + cis-aconitate + H2O => isocitrate  (cytoplasm)
   Genes: YALI0D09361g
   Evidence: PMID 15975908

58. isocitrate lyase, EC 4.1.3.1, 4.1.3.30
   1.97868 prot_P41555 + isocitrate => glyoxylate + succinate  (cytoplasm)
   Genes: YALI0C16885g

59. malate synthase, EC 2.3.3.9
   0.103489 prot_Q6C8J4 + acetyl-CoA + glyoxylate + H2O => (S)-malate + CoA + H+  (cytoplasm)
   Genes: YALI0D19140g

60. malate dehydrogenase, cytoplasmic, EC 1.1.1.37
   0.00843607 prot_Q6C5X9 + (S)-malate + NAD => H+ + NADH + oxaloacetate  (cytoplasm)
   Genes: YALI0E14190g
   Evidence: PMID 11914276
   Note: Reaction included due to bidirectional BLAST with S. cerevisiae gene, added by getModelFromHomology

61. malate dehydrogenase, cytoplasmic (reversible), EC 1.1.1.37
   7.91575e-05 prot_Q6C5X9 + H+ + NADH + oxaloacetate => (S)-malate + NAD  (cytoplasm)
   Genes: YALI0E14190g
   Evidence: PMID 11914276
   Note: Reaction included due to bidirectional BLAST with S. cerevisiae gene, added by getModelFromHomology

62. malate synthase, EC 2.3.3.9
   0.106082 prot_Q6C5R9 + acetyl-CoA + glyoxylate + H2O => (S)-malate + CoA + H+  (cytoplasm)
   Genes: YALI0E15708g

63. isocitrate lyase, EC 4.1.3.1, 4.1.3.30
   4.97199 prot_Q6BZP5 + isocitrate => glyoxylate + succinate  (cytoplasm)
   Genes: YALI0F31999g

64. cis-aconitate(3-) to isocitrate (reversible), EC 4.2.1.3
   21.4301 prot_Q6C9P6 + isocitrate => cis-aconitate + H2O  (cytoplasm)
   Genes: YALI0D09361g
   Evidence: PMID 15975908

65. cis-aconitate(3-) to isocitrate, EC 4.2.1.3
   0.141243 prot_Q6C5V2 + cis-aconitate + H2O => isocitrate  (cytoplasm)
   Genes: YALI0E14949g
   Evidence: PMID 15975908

66. cis-aconitate(3-) to isocitrate (reversible), EC 4.2.1.3
   0.141243 prot_Q6C5V2 + isocitrate => cis-aconitate + H2O  (cytoplasm)
   Genes: YALI0E14949g
   Evidence: PMID 15975908

67. glycine cleavage system, EC 1.4.4.2, 1.8.1.4, 2.1.2.10
   0.0135923 prot_Q6C340 [cytoplasm] + 0.00588184 prot_Q6C7J7 [cytoplasm] + 0.0164022 prot_Q6C8C6 [cytoplasm] + 0.0335583 prot_Q6CHE0 [cytoplasm] + L-glycine [mitochondrion] + NAD [mitochondrion] + THF [mitochondrion] => 5,10-methylenetetrahydrofolate [mitochondrion] + ammonium [mitochondrion] + CO2 [mitochondrion] + NADH [mitochondrion]
   Genes: YALI0E00242g and YALI0F02849g and YALI0D20768g and YALI0A09856g
   Note: Reaction included due to orthology and bidirectional BLAST with S. cerevisiae gene, added by getModelFromHomology, manual curated grRules

68. glycine hydroxymethyltransferase (reversible), EC 2.1.2.1
   0.0230039 prot_Q6C859 [cytoplasm] + 5,10-methylenetetrahydrofolate [mitochondrion] + H2O [mitochondrion] + L-glycine [mitochondrion] => L-serine [mitochondrion] + THF [mitochondrion]
   Genes: YALI0D22484g
   Evidence: PMID 22672422, 8852837

69. glycine hydroxymethyltransferase, EC 2.1.2.1
   0.0230039 prot_Q6C859 [cytoplasm] + L-serine [mitochondrion] + THF [mitochondrion] => 5,10-methylenetetrahydrofolate [mitochondrion] + H2O [mitochondrion] + L-glycine [mitochondrion]
   Genes: YALI0D22484g
   Evidence: PMID 22672422, 8852837

70. glycine hydroxymethyltransferase (reversible), EC 2.1.2.1
   0.0224379 prot_Q6C5P5 [cytoplasm] + 5,10-methylenetetrahydrofolate [mitochondrion] + H2O [mitochondrion] + L-glycine [mitochondrion] => L-serine [mitochondrion] + THF [mitochondrion]
   Genes: YALI0E16346g
   Evidence: PMID 22672422, 8852837

71. glycine hydroxymethyltransferase, EC 2.1.2.1
   0.0224379 prot_Q6C5P5 [cytoplasm] + L-serine [mitochondrion] + THF [mitochondrion] => 5,10-methylenetetrahydrofolate [mitochondrion] + H2O [mitochondrion] + L-glycine [mitochondrion]
   Genes: YALI0E16346g
   Evidence: PMID 22672422, 8852837

72. glycine-cleavage complex (lipoamide), EC 1.4.4.2, 1.8.1.4, 2.1.2.10
   0.0188281 prot_Q6C340 [cytoplasm] + 0.00814758 prot_Q6C7J7 [cytoplasm] + 0.0227204 prot_Q6C8C6 [cytoplasm] + 0.0464852 prot_Q6CHE0 [cytoplasm] + H+ [mitochondrion] + L-glycine [mitochondrion] + lipoamide [mitochondrion] => CO2 [mitochondrion] + S(8)-aminomethyldihydrolipoamide [mitochondrion]
   Genes: YALI0E00242g and YALI0F02849g and YALI0D20768g and YALI0A09856g
   Note: Reaction included due to orthology and bidirectional BLAST with S. cerevisiae gene, added by getModelFromHomology, manual curated grRules

73. glycine-cleavage system (lipoamide), EC 1.4.4.2, 1.8.1.4, 2.1.2.10
   0.0135923 prot_Q6C340 [cytoplasm] + 0.00588184 prot_Q6C7J7 [cytoplasm] + 0.0164022 prot_Q6C8C6 [cytoplasm] + 0.0335583 prot_Q6CHE0 [cytoplasm] + S(8)-aminomethyldihydrolipoamide [mitochondrion] + THF [mitochondrion] => 5,10-methylenetetrahydrofolate [mitochondrion] + ammonium [mitochondrion] + dihydrolipoamide [mitochondrion]
   Genes: YALI0E00242g and YALI0F02849g and YALI0D20768g and YALI0A09856g
   Note: Reaction included due to orthology and bidirectional BLAST with S. cerevisiae gene, added by getModelFromHomology, manual curated grRules

74. glycine-cleavage complex (lipoamide), EC 1.2.4.2, 1.4.4.2, 1.8.1.4, 2.1.2.10, 2.3.1.61
   0.0135923 prot_Q6C340 [cytoplasm] + 0.00588184 prot_Q6C7J7 [cytoplasm] + 0.0164022 prot_Q6C8C6 [cytoplasm] + 0.0335583 prot_Q6CHE0 [cytoplasm] + dihydrolipoamide [mitochondrion] + NAD [mitochondrion] => H+ [mitochondrion] + lipoamide [mitochondrion] + NADH [mitochondrion]
   Genes: YALI0E00242g and YALI0F02849g and YALI0D20768g and YALI0A09856g
   Note: Reaction included due to orthology and bidirectional BLAST with S. cerevisiae gene, added by getModelFromHomology, manual curated grRules

75. oxoglutarate dehydrogenase (lipoamide), EC 1.2.4.2, 1.8.1.4, 2.3.1.61
   0.0486757 prot_Q6C3M8 [cytoplasm] + 0.0208967 prot_Q6C5L8 [cytoplasm] + 0.0227204 prot_Q6C8C6 [cytoplasm] + 2-oxoglutarate [mitochondrion] + H+ [mitochondrion] + lipoamide [mitochondrion] => CO2 [mitochondrion] + S(8)-succinyldihydrolipoamide [mitochondrion]
   Genes: YALI0E16929g and YALI0D20768g and YALI0E33517g
   Evidence: PMID 10224250
   Note: Reaction included due to bidirectional BLAST with S. cerevisiae gene, added by getModelFromHomology

76. oxoglutarate dehydrogenase (dihydrolipoamide S-succinyltransferase), EC 1.2.4.2, 1.8.1.4, 2.3.1.61
   0.0351397 prot_Q6C3M8 [cytoplasm] + 0.0150856 prot_Q6C5L8 [cytoplasm] + 0.0164022 prot_Q6C8C6 [cytoplasm] + CoA [mitochondrion] + S(8)-succinyldihydrolipoamide [mitochondrion] => dihydrolipoamide [mitochondrion] + succinyl-CoA [mitochondrion]
   Genes: YALI0E16929g and YALI0D20768g and YALI0E33517g
   Evidence: PMID 2178788
   Note: Reaction included due to bidirectional BLAST with S. cerevisiae gene, added by getModelFromHomology

77. glycine-cleavage complex (lipoylprotein), EC 1.4.4.2, 1.8.1.4, 2.1.2.10
   0.0135923 prot_Q6C340 [cytoplasm] + 0.00588184 prot_Q6C7J7 [cytoplasm] + 0.0164022 prot_Q6C8C6 [cytoplasm] + 0.0335583 prot_Q6CHE0 [cytoplasm] + H+ [mitochondrion] + L-glycine [mitochondrion] + lipoylprotein [mitochondrion] => CO2 [mitochondrion] + S(8)-aminomethyldihydrolipoylprotein [mitochondrion]
   Genes: YALI0E00242g and YALI0F02849g and YALI0D20768g and YALI0A09856g
   Note: Reaction included due to orthology and bidirectional BLAST with S. cerevisiae gene, added by getModelFromHomology, manual curated grRules

78. glycine-cleavage complex (lipoylprotein), EC 1.4.4.2, 1.8.1.4, 2.1.2.10
   0.0135923 prot_Q6C340 [cytoplasm] + 0.00588184 prot_Q6C7J7 [cytoplasm] + 0.0164022 prot_Q6C8C6 [cytoplasm] + 0.0335583 prot_Q6CHE0 [cytoplasm] + S(8)-aminomethyldihydrolipoylprotein [mitochondrion] + THF [mitochondrion] => 5,10-methylenetetrahydrofolate [mitochondrion] + ammonium [mitochondrion] + dihydrolipoylprotein [mitochondrion]
   Genes: YALI0E00242g and YALI0F02849g and YALI0D20768g and YALI0A09856g
   Note: Reaction included due to orthology and bidirectional BLAST with S. cerevisiae gene, added by getModelFromHomology, manual curated grRules

79. glycine-cleavage complex (lipoylprotein), EC 1.4.4.2, 1.8.1.4, 2.1.2.10
   0.0135923 prot_Q6C340 [cytoplasm] + 0.00588184 prot_Q6C7J7 [cytoplasm] + 0.0164022 prot_Q6C8C6 [cytoplasm] + 0.0335583 prot_Q6CHE0 [cytoplasm] + dihydrolipoylprotein [mitochondrion] + NAD [mitochondrion] => H+ [mitochondrion] + lipoylprotein [mitochondrion] + NADH [mitochondrion]
   Genes: YALI0E00242g and YALI0F02849g and YALI0D20768g and YALI0A09856g
   Note: Reaction included due to orthology and bidirectional BLAST with S. cerevisiae gene, added by getModelFromHomology, manual curated grRules

80. malate dehydrogenase, EC 1.1.1.37
   0.00873381 prot_Q6C8V3 [cytoplasm] + (S)-malate [mitochondrion] + NAD [mitochondrion] => H+ [mitochondrion] + NADH [mitochondrion] + oxaloacetate [mitochondrion]
   Genes: YALI0D16753g
   Evidence: PMID 9175438

81. malate dehydrogenase (reversible), EC 1.1.1.37
   8.19513e-05 prot_Q6C8V3 [cytoplasm] + H+ [mitochondrion] + NADH [mitochondrion] + oxaloacetate [mitochondrion] => (S)-malate [mitochondrion] + NAD [mitochondrion]
   Genes: YALI0D16753g
   Evidence: PMID 9175438

82. malate dehydrogenase, EC 1.1.1.37
   0.00843607 prot_Q6C5X9 [cytoplasm] + (S)-malate [mitochondrion] + NAD [mitochondrion] => H+ [mitochondrion] + NADH [mitochondrion] + oxaloacetate [mitochondrion]
   Genes: YALI0E14190g
   Evidence: PMID 9175438

83. malate dehydrogenase (reversible), EC 1.1.1.37
   7.91575e-05 prot_Q6C5X9 [cytoplasm] + H+ [mitochondrion] + NADH [mitochondrion] + oxaloacetate [mitochondrion] => (S)-malate [mitochondrion] + NAD [mitochondrion]
   Genes: YALI0E14190g
   Evidence: PMID 9175438